Lactobacillus gasseri strain 494_LGAS (Tjmoutinho/Lactobacillus): Purine metabolism
Organism: Lactobacillus gasseri
43 reactions and 36 genes.
The model file names no subsystems; reactions are grouped by the subsystem or pathway that their identifiers have in BiGG, VMH, KEGG or MetaCyc, so a group may be only a fragment of its pathway.

- H2O + ATP => ADP + Phosphate + H+ in the cytosol. ATP phosphohydrolase (protein-secreting) (EC 3.6.1.15, 3.6.1.3, 3.6.1.5), encoded by 1596__SBML_DOT!SBML_DOT__peg_._553.
- H2O + Guanosine 3',5'-bis(diphosphate) => PPi + GDP in the cytosol. guanosine-3',5'-bis(diphosphate) 3'-diphosphohydrolase (EC 3.1.7.2), encoded by 1596__SBML_DOT!SBML_DOT__peg_._2184.
- ATP + AMP + H+ <=> 2 ADP in the cytosol. ATP:AMP phosphotransferase (EC 2.7.4.3), encoded by 1596__SBML_DOT!SBML_DOT__peg_._1454.
- GTP + trdrd => H2O + dGTP + trdox in the cytosol. 2'-Deoxyguanosine 5'-triphosphate:oxydized-thioredoxin 2'-oxidoreductase (EC 1.17.4.2), encoded by 1596__SBML_DOT!SBML_DOT__peg_._872.
- H2O + AMP => Phosphate + Adenosine in the cytosol. Adenosine 5'-monophosphate phosphohydrolase (EC 3.1.3.5), encoded by 1596__SBML_DOT!SBML_DOT__peg_._631.
- H2O + Adenosine <=> D-Ribose + Adenine in the cytosol. Adenosine ribohydrolase (EC 3.2.2.1, 3.2.2.7, 3.2.2.8), encoded by 1596__SBML_DOT!SBML_DOT__peg_._1323.
- H2O + Xanthosine <=> D-Ribose + XAN in the cytosol. Xanthosine ribohydrolase (EC 3.2.2.1, 3.2.2.8), encoded by 1596__SBML_DOT!SBML_DOT__peg_._1323.
- H2O + Inosine <=> D-Ribose + HYXN in the cytosol. Inosine ribohydrolase (EC 3.2.2.1, 3.2.2.2, 3.2.2.8), encoded by 1596__SBML_DOT!SBML_DOT__peg_._1323.
- H2O + Guanosine <=> D-Ribose + Guanine in the cytosol. Guanosine ribohydrolase (EC 3.2.2.1, 3.2.2.8), encoded by 1596__SBML_DOT!SBML_DOT__peg_._1323.
- PRPP + Guanine => PPi + H+ + GMP in the cytosol. GMP:diphosphate 5-phospho-alpha-D-ribosyltransferase (EC 2.4.2.22, 2.4.2.7, 2.4.2.8), encoded by 1596__SBML_DOT!SBML_DOT__peg_._1147 or 1596__SBML_DOT!SBML_DOT__peg_._2439.
- NADPH + 2 H+ + GMP => NADP + NH3 + IMP in the cytosol. inosine-5'-phosphate:NADP+ oxidoreductase (aminating) (EC 1.6.6.8, 1.7.1.7), encoded by 1596__SBML_DOT!SBML_DOT__peg_._2203 or 1596__SBML_DOT!SBML_DOT__peg_._2204.
- GTP + L-Aspartate + IMP => Phosphate + GDP + 2 H+ + Adenylosuccinate in the cytosol. IMP:L-aspartate ligase (GDP-forming) (EC 6.3.4.4), encoded by 1596__SBML_DOT!SBML_DOT__peg_._2205.
- Adenylosuccinate <=> AMP + Fumarate in the cytosol. N6-(1,2-dicarboxyethyl)AMP AMP-lyase (fumarate-forming) (EC 4.3.2.2), encoded by (1596__SBML_DOT!SBML_DOT__peg_._2088 or 1596__SBML_DOT!SBML_DOT__peg_._2206 or 1596__SBML_DOT!SBML_DOT__peg_._3275) or (1596__SBML_DOT!SBML_DOT__peg_._2088 or 1596__SBML_DOT!SBML_DOT__peg_._2206 or 1596__SBML_DOT!SBML_DOT__peg_._3275).
- SAICAR <=> H+ + Fumarate + AICAR in the cytosol. 1-(5'-Phosphoribosyl)-5-amino-4-(N-succinocarboxamide)-imidazole AMP-lyase (EC 4.3.2.2), encoded by (1596__SBML_DOT!SBML_DOT__peg_._2088 or 1596__SBML_DOT!SBML_DOT__peg_._2206 or 1596__SBML_DOT!SBML_DOT__peg_._3275) or (1596__SBML_DOT!SBML_DOT__peg_._2088 or 1596__SBML_DOT!SBML_DOT__peg_._2206 or 1596__SBML_DOT!SBML_DOT__peg_._3275).
- H2O + IMP => Phosphate + Inosine in the cytosol. Inosine 5'-monophosphate phosphohydrolase (EC 3.1.3.5, 3.1.3.99), encoded by 1596__SBML_DOT!SBML_DOT__peg_._631.
- H2O + NAD + IMP <=> NADH + H+ + XMP in the cytosol. IMP:NAD+ oxidoreductase (EC 1.1.1.205), encoded by 1596__SBML_DOT!SBML_DOT__peg_._1098.
- H2O + XMP => Phosphate + Xanthosine in the cytosol. Xanthosine 5'-phosphate phosphohydrolase (EC 3.1.3.5), encoded by 1596__SBML_DOT!SBML_DOT__peg_._631.
- H2O + ATP + L-Glutamine + XMP => PPi + AMP + L-Glutamate + 3 H+ + GMP in the cytosol. Xanthosine-5'-phosphate:L-glutamine amido-ligase (AMP-forming) (EC 6.3.5.2), no gene assigned.
- H2O + GMP => Phosphate + Guanosine in the cytosol. Guanosine 5'-monophosphate phosphohydrolase (EC 3.1.3.5), encoded by 1596__SBML_DOT!SBML_DOT__peg_._631.
- ATP + H+ + GMP <=> ADP + GDP in the cytosol. ATP:GMP phosphotransferase (EC 2.7.4.8), encoded by 1596__SBML_DOT!SBML_DOT__peg_._665 or 1596__SBML_DOT!SBML_DOT__peg_._665.
- H2O + H+ + Guanine => NH3 + XAN in the cytosol. Guanine aminohydrolase (EC 3.5.4.3), encoded by 1596__SBML_DOT!SBML_DOT__peg_._446 or 1596__SBML_DOT!SBML_DOT__peg_._447.
- PRPP + XAN => PPi + H+ + XMP in the cytosol. XMP:pyrophosphate phosphoribosyltransferase (EC 2.4.2.22, 2.4.2.8), encoded by (1596__SBML_DOT!SBML_DOT__peg_._1147 or 1596__SBML_DOT!SBML_DOT__peg_._2439) or 1596__SBML_DOT!SBML_DOT__peg_._1519.
- PRPP + HYXN => PPi + H+ + IMP in the cytosol. IMP:diphosphate phospho-D-ribosyltransferase (EC 2.4.2.8), encoded by 1596__SBML_DOT!SBML_DOT__peg_._1147 or 1596__SBML_DOT!SBML_DOT__peg_._2439.
- H2O + H+ + Adenine => NH3 + HYXN in the cytosol. Adenine aminohydrolase (EC 3.5.4.2), encoded by 1596__SBML_DOT!SBML_DOT__peg_._2529.
- PRPP + Adenine => PPi + AMP + H+ in the cytosol. AMP:diphosphate phospho-D-ribosyltransferase (EC 2.4.2.7, 2.4.2.8), encoded by 1596__SBML_DOT!SBML_DOT__peg_._1242.
- ATP + Adenosine <=> ADP + AMP + H+ in the cytosol. ATP:adenosine 5'-phosphotransferase (EC 2.7.1.20, 2.7.1.74), encoded by 1596__SBML_DOT!SBML_DOT__peg_._717.
- H2O + H+ + Adenosine => NH3 + Inosine in the cytosol. Adenosine aminohydrolase (EC 3.5.4.4), encoded by 1596__SBML_DOT!SBML_DOT__peg_._446 or 1596__SBML_DOT!SBML_DOT__peg_._447.
- H2O + ADPribose => AMP + 2 H+ + ribose-5-phosphate in the cytosol. ADPribose ribophosphohydrolase (EC 3.6.1.-, 3.6.1.13, 3.6.1.21), encoded by 1596__SBML_DOT!SBML_DOT__peg_._1820 or 1596__SBML_DOT!SBML_DOT__peg_._2198.
- ADP + trdrd => H2O + dADP + trdox in the cytosol. 2'-Deoxyadenosine 5'-diphosphate:oxidized-thioredoxin 2'-oxidoreductase (EC 1.17.4.1), encoded by (1596__SBML_DOT!SBML_DOT__peg_._1127 or 1596__SBML_DOT!SBML_DOT__peg_._2343) and 1596__SBML_DOT!SBML_DOT__peg_._2342 and 1596__SBML_DOT!SBML_DOT__peg_._2344.
- ATP + H+ + dAMP <=> ADP + dADP in the cytosol. ATP:dAMP phosphotransferase (EC 2.7.4.11, 2.7.4.3), encoded by 1596__SBML_DOT!SBML_DOT__peg_._1454.
- ATP + GTP <=> AMP + 2 H+ + Guanosine 5'-triphosphate,3'-diphosphate in the cytosol. ATP:GTP 3'-diphosphotransferase (EC 2.7.6.5), encoded by 1596__SBML_DOT!SBML_DOT__peg_._2184 or (1596__SBML_DOT!SBML_DOT__peg_._1121 or 1596__SBML_DOT!SBML_DOT__peg_._3097 or 1596__SBML_DOT!SBML_DOT__peg_._809).
- H2O + 2',3'-Cyclic AMP => H+ + 3'-AMP in the cytosol. 2',3'-Cyclic AMP 3'-nucleotidohydrolase (EC 3.1.4.16), encoded by 1596__SBML_DOT!SBML_DOT__peg_._1579.
- H2O + 2',3'-Cyclic GMP => H+ + Gp in the cytosol. 2',3'-Cyclic GMP 3'-nucleotidohydrolase (EC 3.1.4.16), encoded by 1596__SBML_DOT!SBML_DOT__peg_._1579.
- GDP + trdrd => H2O + dGDP + trdox in the cytosol. 2'-Deoxyguanosine 5'-diphosphate:oxidized-thioredoxin 2'-oxidoreductase (EC 1.17.4.1), encoded by (1596__SBML_DOT!SBML_DOT__peg_._1127 or 1596__SBML_DOT!SBML_DOT__peg_._2343) and 1596__SBML_DOT!SBML_DOT__peg_._2342 and 1596__SBML_DOT!SBML_DOT__peg_._2344.
- ATP + H+ + dGMP <=> ADP + dGDP in the cytosol. ATP:(d)GMP phosphotransferase (EC 2.7.4.12, 2.7.4.8), encoded by 1596__SBML_DOT!SBML_DOT__peg_._665 or 1596__SBML_DOT!SBML_DOT__peg_._665.
- H2O + 5-Hydroxyisourate => H+ + 5-Hydroxy-2-oxo-4-ureido-2,5-dihydro-1H-imidazole-5-carboxylate in the cytosol. 5-Hydroxyisourate amidohydrolase (EC 3.5.2.17), encoded by 1596__SBML_DOT!SBML_DOT__peg_._1154.
- 5-Hydroxy-2-oxo-4-ureido-2,5-dihydro-1H-imidazole-5-carboxylate => CO2 + (R)-Allantoin in the cytosol. rxn04457, no gene assigned.
- ATP + trdrd => H2O + dATP + trdox in the cytosol. 2'-Deoxyadenosine 5'-triphosphate:oxydized-thioredoxin 2'-oxidoreductase (EC 1.17.4.2), encoded by 1596__SBML_DOT!SBML_DOT__peg_._872.
- H2O + dGMP => Phosphate + Deoxyguanosine in the cytosol. 2'-Deoxyguanosine 5'-monophosphate phosphohydrolase (EC 3.1.3.5), encoded by 1596__SBML_DOT!SBML_DOT__peg_._631.
- ATP + Deoxyguanosine <=> ADP + H+ + dGMP in the cytosol. ATP:deoxyguanosine 5'-phosphotransferase (EC 2.7.1.113), encoded by ((1596__SBML_DOT!SBML_DOT__peg_._1741 or 1596__SBML_DOT!SBML_DOT__peg_._1742 or 1596__SBML_DOT!SBML_DOT__peg_._2602) and (1596__SBML_DOT!SBML_DOT__peg_._1741 or 1596__SBML_DOT!SBML_DOT__peg_._1742 or 1596__SBML_DOT!SBML_DOT__peg_._2602)) or (1596__SBML_DOT!SBML_DOT__peg_._1741 or 1596__SBML_DOT!SBML_DOT__peg_._1742 or 1596__SBML_DOT!SBML_DOT__peg_._2602).
- ATP + Deoxyadenosine <=> ADP + H+ + dAMP in the cytosol. ATP:deoxyadenosine 5'-phosphotransferase (EC 2.7.1.76), encoded by (1596__SBML_DOT!SBML_DOT__peg_._1741 or 1596__SBML_DOT!SBML_DOT__peg_._1742 or 1596__SBML_DOT!SBML_DOT__peg_._2602) and (1596__SBML_DOT!SBML_DOT__peg_._1741 or 1596__SBML_DOT!SBML_DOT__peg_._1742 or 1596__SBML_DOT!SBML_DOT__peg_._2602).
- H2O + dAMP => Phosphate + Deoxyadenosine in the cytosol. 2'-Deoxyadenosine 5'-monophosphate phosphohydrolase (EC 3.1.3.5), encoded by 1596__SBML_DOT!SBML_DOT__peg_._631.
- H2O + H+ + Deoxyadenosine => NH3 + Deoxyinosine in the cytosol. Deoxyadenosine aminohydrolase (EC 3.5.4.4), encoded by 1596__SBML_DOT!SBML_DOT__peg_._446 or 1596__SBML_DOT!SBML_DOT__peg_._447.